D-Amino acid metabolism - Chlamydia trachomatis IU824
KEGG pathway ctri00470
Organism: Chlamydia trachomatis IU824 (Prokaryotes > Bacteria > Chlamydiota > Chlamydia)
Derived from the reference map by orthology, which does not show that the pathway is active here.
Class: Metabolism > Metabolism of other amino acids

Reactions:
D-Alanine => D-Alanyl-D-alanine. ATP + 2 D-Alanine <=> ADP + Orthophosphate + D-Alanyl-D-alanine (R01150, EC 6.3.2.4). Catalysed by D-alanine-D-alanine ligase: murC (BN197_7721).
D-Glutamate => UDP-N-acetylmuramoyl-L-alanyl-D-glutamate. ATP + UDP-N-acetylmuramoyl-L-alanine + D-Glutamate <=> ADP + Orthophosphate + UDP-N-acetylmuramoyl-L-alanyl-D-glutamate (R02783, EC 6.3.2.9). Catalysed by UDP-N-acetylmuramoylalanine--D-glutamate ligase: murD (BN197_7681).
LL-2,6-Diaminoheptanedioate <=> meso-2,6-Diaminoheptanedioate (R02735, EC 5.1.1.7). Catalysed by diaminopimelate epimerase: dapF (BN197_4361).
